ecModel (SysBioChalmers/EnzymeConstrained_humanModels): Nucleotide metabolism (part 1 of 2)
Organism: Homo sapiens
424 reactions and 141 genes.

reaction | equation | compartment | EC | gene rule | PMID
(No1) | ATP [mitochondria] + H2O [mitochondria] + 6.6934e-07 prot_Q9BY32 [extracellular] -> AMP [mitochondria] + H+ [mitochondria] + PPi [mitochondria] | several | - | ITPA | -
(No1) | ATP [cytosol] + thymidine [cytosol] + 9.8503e-07 prot_P04183 [extracellular] -> ADP [cytosol] + dTMP [cytosol] + H+ [cytosol] | several | - | TK1 | -
(No1) | H2O + UTP + 2.6864e-06 prot_P49961 -> H+ + Pi + UDP | extracellular | - | ENTPD1 | -
(arm) | adenosine + ATP -> pmet_HMR_4083 | mitochondria | - | ADK or DCK | -
(No1) | 0.00055556 prot_P55263 [extracellular] + pmet_HMR_4083 [mitochondria] -> ADP [mitochondria] + AMP [mitochondria] + H+ [mitochondria] | several | - | ADK | -
(No2) | 0.00069444 prot_P27707 [extracellular] + pmet_HMR_4083 [mitochondria] -> ADP [mitochondria] + AMP [mitochondria] + H+ [mitochondria] | several | - | DCK | -
(arm) | GTP + H2O -> pmet_HMR_4136 | extracellular | - | ENTPD2 or DNM2 or DNM1L or EEF1A2 or DNM1 or EFL1 or EEF1A1 or GFM2 or EEF2 or GFM1 or CANT1 or TUFM or ENTPD5 or ENTPD4 or ENTPD6 | -
(No1) | 0.03655 prot_Q9Y5L3 + pmet_HMR_4136 -> GDP + H+ + Pi | extracellular | - | ENTPD2 | -
(No2) | pmet_HMR_4136 + 0.00015873 prot_P50570 -> GDP + H+ + Pi | extracellular | - | DNM2 | -
(No3) | pmet_HMR_4136 + 0.00015873 prot_O00429 -> GDP + H+ + Pi | extracellular | - | DNM1L | -
(No4) | pmet_HMR_4136 + 0.00015873 prot_Q05639 -> GDP + H+ + Pi | extracellular | - | EEF1A2 | -
(No5) | pmet_HMR_4136 + 0.00015873 prot_Q05193 -> GDP + H+ + Pi | extracellular | - | DNM1 | -
(No6) | pmet_HMR_4136 + 0.00015873 prot_Q7Z2Z2 -> GDP + H+ + Pi | extracellular | - | EFL1 | -
(No7) | pmet_HMR_4136 + 0.00015873 prot_P68104 -> GDP + H+ + Pi | extracellular | - | EEF1A1 | -
(No8) | pmet_HMR_4136 + 0.00015873 prot_Q969S9 -> GDP + H+ + Pi | extracellular | - | GFM2 | -
(No9) | pmet_HMR_4136 + 0.00015873 prot_P13639 -> GDP + H+ + Pi | extracellular | - | EEF2 | -
(No10) | pmet_HMR_4136 + 0.00015873 prot_Q96RP9 -> GDP + H+ + Pi | extracellular | - | GFM1 | -
(No11) | 1.1671e-06 prot_Q8WVQ1 + pmet_HMR_4136 -> GDP + H+ + Pi | extracellular | - | CANT1 | -
(No12) | pmet_HMR_4136 + 0.00015873 prot_P49411 -> GDP + H+ + Pi | extracellular | - | TUFM | -
(No13) | 7.2527e-08 prot_O75356 + pmet_HMR_4136 -> GDP + H+ + Pi | extracellular | - | ENTPD5 | -
(No14) | 1.1671e-06 prot_Q9Y227 + pmet_HMR_4136 -> GDP + H+ + Pi | extracellular | - | ENTPD4 | -
(No15) | 1.1671e-06 prot_O75354 + pmet_HMR_4136 -> GDP + H+ + Pi | extracellular | - | ENTPD6 | -
(arm) | ATP + cytidine -> pmet_HMR_4180 | cytosol | - | UCK1 or UCK2 or UCKL1 | -
(No1) | 8.6806e-05 prot_Q9HA47 [extracellular] + pmet_HMR_4180 [cytosol] -> ADP [cytosol] + CMP [cytosol] + H+ [cytosol] | several | - | UCK1 | -
(No2) | 8.6806e-05 prot_Q9BZX2 [extracellular] + pmet_HMR_4180 [cytosol] -> ADP [cytosol] + CMP [cytosol] + H+ [cytosol] | several | - | UCK2 | -
(No3) | 8.6806e-05 prot_Q9NWZ5 [extracellular] + pmet_HMR_4180 [cytosol] -> ADP [cytosol] + CMP [cytosol] + H+ [cytosol] | several | - | UCKL1 | -
(arm) | ATP + H+ + sulfate -> pmet_HMR_4185 | cytosol | - | PAPSS1 or PAPSS2 | -
(No1) | pmet_HMR_4185 [cytosol] + 6.3131e-05 prot_O43252 [extracellular] -> adenylyl sulfate [cytosol] + PPi [cytosol] | several | - | PAPSS1 | -
(arm) | adenylyl sulfate + ATP -> pmet_HMR_4186 | cytosol | - | PAPSS1 or PAPSS2 | -
(No1) | 6.3131e-05 prot_O43252 [extracellular] + pmet_HMR_4186 [cytosol] -> ADP [cytosol] + H+ [cytosol] + PAPS [cytosol] | several | - | PAPSS1 | -
(No2) | 6.3131e-05 prot_O95340 [extracellular] + pmet_HMR_4186 [cytosol] -> ADP [cytosol] + H+ [cytosol] + PAPS [cytosol] | several | - | PAPSS2 | -
(No2) | pmet_HMR_4185 [cytosol] + 6.3131e-05 prot_O95340 [extracellular] -> adenylyl sulfate [cytosol] + PPi [cytosol] | several | - | PAPSS2 | -
(arm) | H2O + IDP -> pmet_HMR_4342 | extracellular | - | ENTPD2 or CANT1 or ENTPD5 or ENTPD4 or ENTPD6 | -
(No1) | 0.017361 prot_Q9Y5L3 + pmet_HMR_4342 -> H+ + IMP + Pi | extracellular | - | ENTPD2 | -
(No2) | 1.1671e-06 prot_Q8WVQ1 + pmet_HMR_4342 -> H+ + IMP + Pi | extracellular | - | CANT1 | -
(No3) | 7.2527e-08 prot_O75356 + pmet_HMR_4342 -> H+ + IMP + Pi | extracellular | - | ENTPD5 | -
(No4) | 1.1671e-06 prot_Q9Y227 + pmet_HMR_4342 -> H+ + IMP + Pi | extracellular | - | ENTPD4 | -
(No5) | 1.1671e-06 prot_O75354 + pmet_HMR_4342 -> H+ + IMP + Pi | extracellular | - | ENTPD6 | -
(No1) | ATP [mitochondria] + thymidine [mitochondria] + 9.8503e-07 prot_O00142 [extracellular] -> ADP [mitochondria] + dTMP [mitochondria] + H+ [mitochondria] | several | - | TK2 | -
(No1) | ATP [mitochondria] + deoxyguanosine [mitochondria] + 9.2593e-05 prot_Q16854 [extracellular] -> ADP [mitochondria] + dGMP [mitochondria] + H+ [mitochondria] | several | - | DGUOK | -
(No1) | ATP [cytosol] + deoxyadenosine [cytosol] + 1.5432e-06 prot_P00813 [extracellular] -> ADP [cytosol] + dAMP [cytosol] + H+ [cytosol] | several | - | ADA | -
(reversible) (No1) | dAMP [cytosol] + dATP [cytosol] + 3.1584e-07 prot_Q9Y6K8 [extracellular] -> 2 dADP [cytosol] | several | - | AK5 | -
(No1) | 2 dADP [cytosol] + 3.1584e-07 prot_Q9Y6K8 [extracellular] -> dAMP [cytosol] + dATP [cytosol] | several | - | AK5 | -
(arm) | 0.3 dATP + 0.2 dCTP + 0.2 dGTP + 0.3 dTTP -> pmet_HMR_7160 | cytosol | - | (POLE4 and POLE3) or (POLD1 and POLD3 and POLD2 and POLD4) or (POLA2 and POLA1) or (POLA2 and POLD1 and POLD3 and POLE2 and POLA1 and POLD2 and POLE4 and POLE3 and POLD4 and POLE) or REV3L or POLQ or POLB or POLI or RFC5 or TENT4A or POLK or POLM or MYBBP1A or POLG or POLL or POLH or POLG2 | -
(No1) | pmet_HMR_7160 [cytosol] + 0.0067751 prot_Q9NR33 [extracellular] + 0.0067751 prot_Q9NRF9 [extracellular] -> DNA [cytosol] + PPi [cytosol] | several | - | POLE4 and POLE3 | -
(arm) | DNA + H2O -> pmet_HMR_7163 | cytosol | - | (RAD1 and RAD9A) or ENSG00000164053 or TREX1 | -
(No1) | pmet_HMR_7163 [cytosol] + 0.0010643 prot_O60671 [extracellular] + 0.0010643 prot_Q99638 [extracellular] -> 0.3 dAMP [cytosol] + 0.2 dCMP [cytosol] + 0.2 dGMP [cytosol] + 0.3 dTMP [cytosol] | several | - | RAD1 and RAD9A | -
(No1) | dCMP [cytosol] + H2O [cytosol] + 2.8935e-07 prot_P32321 [extracellular] -> dUMP [cytosol] + NH3 [cytosol] | several | - | DCTD | -
(reversible) (No1) | ATP [cytosol] + dUMP [cytosol] + 5.787e-05 prot_P23919 [extracellular] -> ADP [cytosol] + dUDP [cytosol] | several | - | DTYMK | -
(No1) | dUDP [cytosol] + H2O [cytosol] + 4.2735e-06 prot_P33316 [extracellular] -> dUMP [cytosol] + H+ [cytosol] + Pi [cytosol] | several | - | DUT | -
(No1) | ADP [cytosol] + dUDP [cytosol] + 5.787e-05 prot_P23919 [extracellular] -> ATP [cytosol] + dUMP [cytosol] | several | - | DTYMK | -
(reversible) (No1) | dCMP [cytosol] + dGTP [cytosol] + 3.8052e-06 prot_P30085 [extracellular] -> dCDP [cytosol] + dGDP [cytosol] | several | - | CMPK1 | -
(No1) | dCDP [cytosol] + H2O [cytosol] + 2.9869e-05 prot_Q9H773 [extracellular] -> dCMP [cytosol] + H+ [cytosol] + Pi [cytosol] | several | - | DCTPP1 | -
(reversible) (No1) | dCMP [cytosol] + dCTP [cytosol] + 3.8052e-06 prot_P30085 [extracellular] -> 2 dCDP [cytosol] | several | - | CMPK1 | -
(No1) | dCDP [cytosol] + UDP [cytosol] + 1.4775e-06 prot_P30085 [extracellular] -> dCTP [cytosol] + UMP [cytosol] | several | - | CMPK1 | -
(reversible) (No1) | dCTP [cytosol] + UMP [cytosol] + 1.4775e-06 prot_P30085 [extracellular] -> dCDP [cytosol] + UDP [cytosol] | several | - | CMPK1 | -
(No1) | dCDP [cytosol] + dGDP [cytosol] + 1.4775e-06 prot_P30085 [extracellular] -> dCMP [cytosol] + dGTP [cytosol] | several | - | CMPK1 | -
(reversible) (No1) | dATP [cytosol] + dCMP [cytosol] + 3.8052e-06 prot_P30085 [extracellular] -> dADP [cytosol] + dCDP [cytosol] | several | - | CMPK1 | -
(No1) | dADP [cytosol] + UDP [cytosol] + 1.4775e-06 prot_P30085 [extracellular] -> dATP [cytosol] + UMP [cytosol] | several | - | CMPK1 | -
(reversible) (No1) | dATP [cytosol] + UMP [cytosol] + 1.4775e-06 prot_P30085 [extracellular] -> dADP [cytosol] + UDP [cytosol] | several | - | CMPK1 | -
(No1) | dADP [cytosol] + dCDP [cytosol] + 1.4775e-06 prot_P30085 [extracellular] -> dATP [cytosol] + dCMP [cytosol] | several | - | CMPK1 | -
(reversible) (No1) | CMP [cytosol] + dATP [cytosol] + 2.1368e-06 prot_P30085 [extracellular] -> CDP [cytosol] + dADP [cytosol] | several | - | CMPK1 | -
(No1) | CDP [cytosol] + GDP [cytosol] + 7.3099e-06 prot_P30085 [extracellular] -> CMP [cytosol] + GTP [cytosol] | several | - | CMPK1 | -
(No1) | ADP [cytosol] + CDP [cytosol] + 1.4775e-06 prot_P30085 [extracellular] -> ATP [cytosol] + CMP [cytosol] | several | - | CMPK1 | -
(arm) | 0.18 ADP + 0.3 CDP + 0.34 GDP + 0.18 UDP -> pmet_HMR_7162 | cytosol | - | (POLR3G or POLR3GL) and (PAPOLA or PAPOLG or TENT2) and (TUT7 or TUT4 or TUT1) and (ENSG00000181222 or ENSG00000284832) and (POLR3E or ENSG00000284282) and (POLR1H or ENSG00000206502 or ENSG00000224859 or ENSG00000233795 or ENSG00000235176 or ENSG00000235443 or ENSG00000236808 or ENSG00000236949) and POLR2J and POLR3B and POLR2B and POLR1A and POLR2E and POLRMT and POLR2F and POLR3H and POLR2C and POLR2I and MTPAP and POLR1B and POLR3F and POLR1E and POLR2D and POLR2K and POLR3A and POLR3K and POLR2H and POLR2G and POLR3D and POLR1C and POLR2L and POLR3C and ENSG00000186184 | -
(No1) | 0.0015432 prot_O15318 [extracellular] + pmet_HMR_7162 [cytosol] -> Pi [cytosol] + RNA [cytosol] | several | - | POLR3G | -
(arm) | H2O + RNA -> pmet_HMR_7164 | cytosol | - | (RAD1 and RAD9A) or ENSG00000164053 or TREX1 | -
(No1) | 0.0010643 prot_O60671 [extracellular] + 0.0010643 prot_Q99638 [extracellular] + pmet_HMR_7164 [cytosol] -> 0.18 AMP [cytosol] + 0.3 CMP [cytosol] + 0.34 GMP [cytosol] + 0.18 UMP [cytosol] | several | - | RAD1 and RAD9A | -
(reversible) (No1) | CTP [cytosol] + UMP [cytosol] + 1.4775e-06 prot_P30085 [extracellular] -> CDP [cytosol] + UDP [cytosol] | several | - | CMPK1 | -
(No1) | CDP [cytosol] + UDP [cytosol] + 1.4775e-06 prot_P30085 [extracellular] -> CTP [cytosol] + UMP [cytosol] | several | - | CMPK1 | -
(arm) | 0.18 ATP + 0.3 CTP + 0.34 GTP + 0.18 UTP -> pmet_HMR_7161 | cytosol | - | (POLR3G or POLR3GL) and (PAPOLA or PAPOLG or TENT2) and (TUT7 or TUT4 or TUT1) and (ENSG00000181222 or ENSG00000284832) and (POLR3E or ENSG00000284282) and (POLR1H or ENSG00000206502 or ENSG00000224859 or ENSG00000233795 or ENSG00000235176 or ENSG00000235443 or ENSG00000236808 or ENSG00000236949) and POLR2J and POLR3B and POLR2B and POLR1A and POLR2E and POLRMT and POLR2F and POLR3H and POLR2C and POLR2I and MTPAP and POLR1B and POLR3F and POLR1E and POLR2D and POLR2K and POLR3A and POLR3K and POLR2H and POLR2G and POLR3D and POLR1C and POLR2L and POLR3C and ENSG00000186184 | -
(No1) | pmet_HMR_7161 [cytosol] + 9.2764e-07 prot_O15318 [extracellular] -> PPi [cytosol] + RNA [cytosol] | several | - | POLR3G | -
(No2) | pmet_HMR_7161 [cytosol] + 0.00051546 prot_P51003 [extracellular] + 0.00051546 prot_Q9BT43 [extracellular] -> PPi [cytosol] + RNA [cytosol] | several | - | POLR3GL and PAPOLA | -
(No3) | pmet_HMR_7161 [cytosol] + 0.00051546 prot_Q9BWT3 [extracellular] -> PPi [cytosol] + RNA [cytosol] | several | - | PAPOLG | -
(No4) | pmet_HMR_7161 [cytosol] + 0.00051546 prot_Q5VYS8 [extracellular] + 0.00051546 prot_Q6PIY7 [extracellular] -> PPi [cytosol] + RNA [cytosol] | several | - | TENT2 and TUT7 | -
(No5) | pmet_HMR_7161 [cytosol] + 0.091174 prot_Q5TAX3 [extracellular] -> PPi [cytosol] + RNA [cytosol] | several | - | TUT4 | -
(No6) | pmet_HMR_7161 [cytosol] + 9.2764e-07 prot_P24928 [extracellular] + 9.2764e-07 prot_Q9H6E5 [extracellular] -> PPi [cytosol] + RNA [cytosol] | several | - | TUT1 and ENSG00000181222 | -
(No7) | pmet_HMR_7161 [cytosol] + 9.2764e-07 prot_Q9NVU0 [extracellular] -> PPi [cytosol] + RNA [cytosol] | several | - | POLR3E | -
(No8) | pmet_HMR_7161 [cytosol] + 9.2764e-07 prot_Q9P1U0 [extracellular] -> PPi [cytosol] + RNA [cytosol] | several | - | POLR1H | -
(No9) | 9.2764e-07 prot_Q9Y535 [extracellular] + pmet_HMR_7161 [cytosol] + 9.2764e-07 prot_O00411 [extracellular] + 9.2764e-07 prot_O14802 [extracellular] + 9.2764e-07 prot_O15160 [extracellular] + 9.2764e-07 prot_O15514 [extracellular] + 9.2764e-07 prot_O95602 [extracellular] + 9.2764e-07 prot_P05423 [extracellular] + 9.2764e-07 prot_P19387 [extracellular] + 9.2764e-07 prot_P19388 [extracellular] + 9.2764e-07 prot_P30876 [extracellular] + 9.2764e-07 prot_P36954 [extracellular] + 9.2764e-07 prot_P52434 [extracellular] + 9.2764e-07 prot_P52435 [extracellular] + 9.2764e-07 prot_P53803 [extracellular] + 9.2764e-07 prot_P61218 [extracellular] + 9.2764e-07 prot_P62487 [extracellular] + 9.2764e-07 prot_P62875 [extracellular] + 9.2764e-07 prot_Q9BUI4 [extracellular] + 9.2764e-07 prot_Q9GZS1 [extracellular] + 9.2764e-07 prot_Q9H1D9 [extracellular] + 9.2764e-07 prot_Q9H9Y6 [extracellular] + 9.2764e-07 prot_Q9NVV4 [extracellular] + 9.2764e-07 prot_Q9NW08 [extracellular] + 9.2764e-07 prot_Q9Y2Y1 [extracellular] -> PPi [cytosol] + RNA [cytosol] | several | - | - | -
(reversible) (No1) | CTP [cytosol] + dCMP [cytosol] + 3.8052e-06 prot_P30085 [extracellular] -> CDP [cytosol] + dCDP [cytosol] | several | - | CMPK1 | -
(No1) | CDP [cytosol] + dGDP [cytosol] + 1.4775e-06 prot_P30085 [extracellular] -> CMP [cytosol] + dGTP [cytosol] | several | - | CMPK1 | -
(reversible) (No1) | dGTP [cytosol] + UMP [cytosol] + 1.4775e-06 prot_P30085 [extracellular] -> dGDP [cytosol] + UDP [cytosol] | several | - | CMPK1 | -
(No1) | dGDP [cytosol] + UDP [cytosol] + 1.4775e-06 prot_P30085 [extracellular] -> dGTP [cytosol] + UMP [cytosol] | several | - | CMPK1 | -
(reversible) (No1) | CMP [cytosol] + dGTP [cytosol] + 2.1368e-06 prot_P30085 [extracellular] -> CDP [cytosol] + dGDP [cytosol] | several | - | CMPK1 | -
(No1) | CDP [cytosol] + dCDP [cytosol] + 1.4775e-06 prot_P30085 [extracellular] -> CTP [cytosol] + dCMP [cytosol] | several | - | CMPK1 | -
(reversible) (No1) | CMP [cytosol] + CTP [cytosol] + 2.1368e-06 prot_P30085 [extracellular] -> 2 CDP [cytosol] | several | - | CMPK1 | -
(No1) | 2 CDP [cytosol] + 1.4775e-06 prot_P30085 [extracellular] -> CMP [cytosol] + CTP [cytosol] | several | - | CMPK1 | -
(No1) | CDP [cytosol] + UDP [cytosol] + 1.4775e-06 prot_P30085 [extracellular] -> CMP [cytosol] + UTP [cytosol] | several | - | CMPK1 | -
(reversible) (No1) | UMP [cytosol] + UTP [cytosol] + 1.4775e-06 prot_P30085 [extracellular] -> 2 UDP [cytosol] | several | - | CMPK1 | -
(reversible) (No1) | dCMP [cytosol] + UTP [cytosol] + 3.8052e-06 prot_P30085 [extracellular] -> dCDP [cytosol] + UDP [cytosol] | several | - | CMPK1 | -
(No1) | 2 dCDP [cytosol] + 1.4775e-06 prot_P30085 [extracellular] -> dCMP [cytosol] + dCTP [cytosol] | several | - | CMPK1 | -
(reversible) (No1) | dCMP [cytosol] + GTP [cytosol] + 5.623e-06 prot_Q9Y6K8 [extracellular] -> dCDP [cytosol] + GDP [cytosol] | several | - | AK5 | -
(No1) | dCDP [cytosol] + UDP [cytosol] + 1.4775e-06 prot_P30085 [extracellular] -> dCMP [cytosol] + UTP [cytosol] | several | - | CMPK1 | -
(reversible) (No1) | CMP [cytosol] + UTP [cytosol] + 2.1368e-06 prot_P30085 [extracellular] -> CDP [cytosol] + UDP [cytosol] | several | - | CMPK1 | -
(No1) | CDP [cytosol] + dADP [cytosol] + 1.4775e-06 prot_P30085 [extracellular] -> CMP [cytosol] + dATP [cytosol] | several | - | CMPK1 | -
(No1) | CDP [cytosol] + dCDP [cytosol] + 1.4775e-06 prot_P30085 [extracellular] -> CMP [cytosol] + dCTP [cytosol] | several | - | CMPK1 | -
(reversible) (No1) | CMP [cytosol] + dCTP [cytosol] + 2.1368e-06 prot_P30085 [extracellular] -> CDP [cytosol] + dCDP [cytosol] | several | - | CMPK1 | -
(No1) | dCDP [cytosol] + GDP [cytosol] + 7.3099e-06 prot_Q9Y6K8 [extracellular] -> dCMP [cytosol] + GTP [cytosol] | several | - | AK5 | -
(reversible) (No1) | GTP [cytosol] + UMP [cytosol] + 1.4775e-06 prot_P30085 [extracellular] -> GDP [cytosol] + UDP [cytosol] | several | - | CMPK1 | -
(No2) | 0.0010643 prot_Q8WXE1 [extracellular] + pmet_HMR_7164 [cytosol] -> 0.18 AMP [cytosol] + 0.3 CMP [cytosol] + 0.34 GMP [cytosol] + 0.18 UMP [cytosol] | several | - | ENSG00000164053 | -
(No3) | 0.0010643 prot_Q9NSU2 [extracellular] + pmet_HMR_7164 [cytosol] -> 0.18 AMP [cytosol] + 0.3 CMP [cytosol] + 0.34 GMP [cytosol] + 0.18 UMP [cytosol] | several | - | TREX1 | -
(No2) | 0.0015432 prot_P51003 [extracellular] + 0.0015432 prot_Q9BT43 [extracellular] + pmet_HMR_7162 [cytosol] -> Pi [cytosol] + RNA [cytosol] | several | - | POLR3GL and PAPOLA | -
(No3) | 0.0015432 prot_Q9BWT3 [extracellular] + pmet_HMR_7162 [cytosol] -> Pi [cytosol] + RNA [cytosol] | several | - | PAPOLG | -
(No4) | 0.0015432 prot_Q5VYS8 [extracellular] + 0.0015432 prot_Q6PIY7 [extracellular] + pmet_HMR_7162 [cytosol] -> Pi [cytosol] + RNA [cytosol] | several | - | TENT2 and TUT7 | -
(No5) | 0.30391 prot_Q5TAX3 [extracellular] + pmet_HMR_7162 [cytosol] -> Pi [cytosol] + RNA [cytosol] | several | - | TUT4 | -
(No6) | 0.0015432 prot_P24928 [extracellular] + 0.0015432 prot_Q9H6E5 [extracellular] + pmet_HMR_7162 [cytosol] -> Pi [cytosol] + RNA [cytosol] | several | - | TUT1 and ENSG00000181222 | -
(No7) | 0.0015432 prot_Q9NVU0 [extracellular] + pmet_HMR_7162 [cytosol] -> Pi [cytosol] + RNA [cytosol] | several | - | POLR3E | -
(No8) | 0.0015432 prot_Q9P1U0 [extracellular] + pmet_HMR_7162 [cytosol] -> Pi [cytosol] + RNA [cytosol] | several | - | POLR1H | -
(No9) | 0.0015432 prot_Q9Y535 [extracellular] + 0.0015432 prot_O00411 [extracellular] + 0.0015432 prot_O14802 [extracellular] + 0.0015432 prot_O15160 [extracellular] + 0.0015432 prot_O15514 [extracellular] + 0.0015432 prot_O95602 [extracellular] + 0.0015432 prot_P05423 [extracellular] + 0.0015432 prot_P19387 [extracellular] + 0.0015432 prot_P19388 [extracellular] + 0.0015432 prot_P30876 [extracellular] + 0.0015432 prot_P36954 [extracellular] + 0.0015432 prot_P52434 [extracellular] + 0.0015432 prot_P52435 [extracellular] + 0.0015432 prot_P53803 [extracellular] + 0.0015432 prot_P61218 [extracellular] + 0.0015432 prot_P62487 [extracellular] + 0.0015432 prot_P62875 [extracellular] + 0.0015432 prot_Q9BUI4 [extracellular] + 0.0015432 prot_Q9GZS1 [extracellular] + 0.0015432 prot_Q9H1D9 [extracellular] + 0.0015432 prot_Q9H9Y6 [extracellular] + 0.0015432 prot_Q9NVV4 [extracellular] + 0.0015432 prot_Q9NW08 [extracellular] + 0.0015432 prot_Q9Y2Y1 [extracellular] + pmet_HMR_7162 [cytosol] -> Pi [cytosol] + RNA [cytosol] | several | - | - | -
(No2) | pmet_HMR_7163 [cytosol] + 0.0010643 prot_Q8WXE1 [extracellular] -> 0.3 dAMP [cytosol] + 0.2 dCMP [cytosol] + 0.2 dGMP [cytosol] + 0.3 dTMP [cytosol] | several | - | ENSG00000164053 | -
(No3) | pmet_HMR_7163 [cytosol] + 0.0010643 prot_Q9NSU2 [extracellular] -> 0.3 dAMP [cytosol] + 0.2 dCMP [cytosol] + 0.2 dGMP [cytosol] + 0.3 dTMP [cytosol] | several | - | TREX1 | -
(No2) | pmet_HMR_7160 [cytosol] + 0.0067751 prot_P28340 [extracellular] + 0.0067751 prot_P49005 [extracellular] + 0.0067751 prot_Q15054 [extracellular] + 0.0067751 prot_Q9HCU8 [extracellular] -> DNA [cytosol] + PPi [cytosol] | several | - | POLD1 and POLD3 and POLD2 and POLD4 | -
(No3) | pmet_HMR_7160 [cytosol] + 0.0067751 prot_P09884 [extracellular] + 0.0067751 prot_Q14181 [extracellular] -> DNA [cytosol] + PPi [cytosol] | several | - | POLA2 and POLA1 | -
(No4) | pmet_HMR_7160 [cytosol] + 0.0067751 prot_Q9NR33 [extracellular] + 0.0067751 prot_Q9NRF9 [extracellular] + 0.0067751 prot_P28340 [extracellular] + 0.0067751 prot_P49005 [extracellular] + 0.0067751 prot_Q15054 [extracellular] + 0.0067751 prot_Q9HCU8 [extracellular] + 0.0067751 prot_P09884 [extracellular] + 0.0067751 prot_Q14181 [extracellular] + 0.0067751 prot_P56282 [extracellular] + 0.0067751 prot_Q07864 [extracellular] -> DNA [cytosol] + PPi [cytosol] | several | - | POLA2 and POLD1 and POLD3 and POLE2 and POLA1 and POLD2 and POLE4 and POLE3 and POLD4 and POLE | -
(No5) | pmet_HMR_7160 [cytosol] + 0.0067751 prot_O60673 [extracellular] -> DNA [cytosol] + PPi [cytosol] | several | - | REV3L | -
(No6) | pmet_HMR_7160 [cytosol] + 0.0067751 prot_O75417 [extracellular] -> DNA [cytosol] + PPi [cytosol] | several | - | POLQ | -
(No7) | pmet_HMR_7160 [cytosol] + 0.0067751 prot_P06746 [extracellular] -> DNA [cytosol] + PPi [cytosol] | several | - | POLB | -
(No8) | pmet_HMR_7160 [cytosol] + 0.0067751 prot_Q9UNA4 [extracellular] -> DNA [cytosol] + PPi [cytosol] | several | - | POLI | -
(No9) | pmet_HMR_7160 [cytosol] + 0.0067751 prot_P40937 [extracellular] -> DNA [cytosol] + PPi [cytosol] | several | - | RFC5 | -
(No10) | pmet_HMR_7160 [cytosol] + 0.0015432 prot_Q5XG87 [extracellular] -> DNA [cytosol] + PPi [cytosol] | several | - | TENT4A | -
(No11) | pmet_HMR_7160 [cytosol] + 0.0067751 prot_Q9UBT6 [extracellular] -> DNA [cytosol] + PPi [cytosol] | several | - | POLK | -
(No12) | pmet_HMR_7160 [cytosol] + 0.0067751 prot_Q9NP87 [extracellular] -> DNA [cytosol] + PPi [cytosol] | several | - | POLM | -
(No13) | pmet_HMR_7160 [cytosol] + 0.0067751 prot_Q9BQG0 [extracellular] -> DNA [cytosol] + PPi [cytosol] | several | - | MYBBP1A | -
(No14) | pmet_HMR_7160 [cytosol] + 0.0067751 prot_P54098 [extracellular] -> DNA [cytosol] + PPi [cytosol] | several | - | POLG | -
(No15) | pmet_HMR_7160 [cytosol] + 0.0067751 prot_Q9UGP5 [extracellular] -> DNA [cytosol] + PPi [cytosol] | several | - | POLL | -
(No16) | pmet_HMR_7160 [cytosol] + 0.0067751 prot_Q9Y253 [extracellular] -> DNA [cytosol] + PPi [cytosol] | several | - | POLH | -
(No17) | pmet_HMR_7160 [cytosol] + 0.0067751 prot_Q9UHN1 [extracellular] -> DNA [cytosol] + PPi [cytosol] | several | - | POLG2 | -
(No1) | 10-formyl-THF [cytosol] + GAR [cytosol] + 3.7037e-05 prot_P22102 [extracellular] -> H+ [cytosol] + N-formyl-GAR [cytosol] + THF [cytosol] | several | - | GART | -
(arm) | AMP + H2O -> pmet_HMR_7713 | lysosome | - | NT5C2 or NT5C3A or NT5C or NT5E or NT5C3B or NT5M | -
(No1) | 9.6117e-07 prot_P49902 [extracellular] + pmet_HMR_7713 [lysosome] -> adenosine [lysosome] + Pi [lysosome] | several | - | NT5C2 | -
(No2) | 9.6117e-07 prot_Q9H0P0 [extracellular] + pmet_HMR_7713 [lysosome] -> adenosine [lysosome] + Pi [lysosome] | several | - | NT5C3A | -
(No3) | 5.5556e-06 prot_Q8TCD5 [extracellular] + pmet_HMR_7713 [lysosome] -> adenosine [lysosome] + Pi [lysosome] | several | - | NT5C | -
(No4) | 9.6117e-07 prot_P21589 [extracellular] + pmet_HMR_7713 [lysosome] -> adenosine [lysosome] + Pi [lysosome] | several | - | NT5E | -
(No5) | 9.6117e-07 prot_Q969T7 [extracellular] + pmet_HMR_7713 [lysosome] -> adenosine [lysosome] + Pi [lysosome] | several | - | NT5C3B | -
(No6) | 5.5556e-06 prot_Q9NPB1 [extracellular] + pmet_HMR_7713 [lysosome] -> adenosine [lysosome] + Pi [lysosome] | several | - | NT5M | -
(arm) | H2O + UMP -> pmet_HMR_7716 | lysosome | - | NT5C2 or NT5C3A or NT5C or NT5E or NT5C3B or NT5M | -
(No1) | 9.6117e-07 prot_P49902 [extracellular] + pmet_HMR_7716 [lysosome] -> Pi [lysosome] + uridine [lysosome] | several | - | NT5C2 | -
(No2) | 9.6117e-07 prot_Q9H0P0 [extracellular] + pmet_HMR_7716 [lysosome] -> Pi [lysosome] + uridine [lysosome] | several | - | NT5C3A | -
(No3) | 2.8607e-07 prot_Q8TCD5 [extracellular] + pmet_HMR_7716 [lysosome] -> Pi [lysosome] + uridine [lysosome] | several | - | NT5C | -
(No4) | 9.6117e-07 prot_P21589 [extracellular] + pmet_HMR_7716 [lysosome] -> Pi [lysosome] + uridine [lysosome] | several | - | NT5E | -
(No5) | 9.6117e-07 prot_Q969T7 [extracellular] + pmet_HMR_7716 [lysosome] -> Pi [lysosome] + uridine [lysosome] | several | - | NT5C3B | -
(No6) | 2.8607e-07 prot_Q9NPB1 [extracellular] + pmet_HMR_7716 [lysosome] -> Pi [lysosome] + uridine [lysosome] | several | - | NT5M | -
(arm) | CMP + H2O -> pmet_HMR_7721 | lysosome | - | NT5C2 or NT5C3A or NT5C or NT5E or NT5C3B or NT5M | -
(No1) | 9.6117e-07 prot_P49902 [extracellular] + pmet_HMR_7721 [lysosome] -> cytidine [lysosome] + Pi [lysosome] | several | - | NT5C2 | -
(No2) | 9.6117e-07 prot_Q9H0P0 [extracellular] + pmet_HMR_7721 [lysosome] -> cytidine [lysosome] + Pi [lysosome] | several | - | NT5C3A | -
(No3) | 2.8607e-07 prot_Q8TCD5 [extracellular] + pmet_HMR_7721 [lysosome] -> cytidine [lysosome] + Pi [lysosome] | several | - | NT5C | -
(No4) | 9.6117e-07 prot_P21589 [extracellular] + pmet_HMR_7721 [lysosome] -> cytidine [lysosome] + Pi [lysosome] | several | - | NT5E | -
(No5) | 9.6117e-07 prot_Q969T7 [extracellular] + pmet_HMR_7721 [lysosome] -> cytidine [lysosome] + Pi [lysosome] | several | - | NT5C3B | -
(No6) | 2.8607e-07 prot_Q9NPB1 [extracellular] + pmet_HMR_7721 [lysosome] -> cytidine [lysosome] + Pi [lysosome] | several | - | NT5M | -
(arm) | dTMP + H2O -> pmet_HMR_7725 | lysosome | - | NT5C2 or NT5C3A or NT5C or NT5E or NT5C3B or NT5M | -
(No1) | 9.6117e-07 prot_P49902 [extracellular] + pmet_HMR_7725 [lysosome] -> Pi [lysosome] + thymidine [lysosome] | several | - | NT5C2 | -
(No2) | 9.6117e-07 prot_Q9H0P0 [extracellular] + pmet_HMR_7725 [lysosome] -> Pi [lysosome] + thymidine [lysosome] | several | - | NT5C3A | -
(No3) | 4.5687e-05 prot_Q8TCD5 [extracellular] + pmet_HMR_7725 [lysosome] -> Pi [lysosome] + thymidine [lysosome] | several | - | NT5C | -
(No4) | 9.6117e-07 prot_P21589 [extracellular] + pmet_HMR_7725 [lysosome] -> Pi [lysosome] + thymidine [lysosome] | several | - | NT5E | -
(No5) | 9.6117e-07 prot_Q969T7 [extracellular] + pmet_HMR_7725 [lysosome] -> Pi [lysosome] + thymidine [lysosome] | several | - | NT5C3B | -
(No6) | 4.5687e-05 prot_Q9NPB1 [extracellular] + pmet_HMR_7725 [lysosome] -> Pi [lysosome] + thymidine [lysosome] | several | - | NT5M | -
(arm) | GMP + H2O -> pmet_HMR_7728 | lysosome | - | NT5C2 or NT5C3A or NT5C or NT5E or NT5C3B or NT5M | -
(No1) | 9.6117e-07 prot_P49902 [extracellular] + pmet_HMR_7728 [lysosome] -> guanosine [lysosome] + Pi [lysosome] | several | - | NT5C2 | -
(No2) | 9.6117e-07 prot_Q9H0P0 [extracellular] + pmet_HMR_7728 [lysosome] -> guanosine [lysosome] + Pi [lysosome] | several | - | NT5C3A | -
(No3) | 2.8607e-07 prot_Q8TCD5 [extracellular] + pmet_HMR_7728 [lysosome] -> guanosine [lysosome] + Pi [lysosome] | several | - | NT5C | -
(No4) | 9.6117e-07 prot_P21589 [extracellular] + pmet_HMR_7728 [lysosome] -> guanosine [lysosome] + Pi [lysosome] | several | - | NT5E | -
(No5) | 9.6117e-07 prot_Q969T7 [extracellular] + pmet_HMR_7728 [lysosome] -> guanosine [lysosome] + Pi [lysosome] | several | - | NT5C3B | -
(No6) | 2.8607e-07 prot_Q9NPB1 [extracellular] + pmet_HMR_7728 [lysosome] -> guanosine [lysosome] + Pi [lysosome] | several | - | NT5M | -
(No1) | ADP [cytosol] + GDP [cytosol] + 3.5476e-07 prot_Q9Y6K8 [extracellular] -> AMP [cytosol] + GTP [cytosol] | several | - | AK5 | -
(No1) | ADP [mitochondria] + GDP [mitochondria] + 2.3742e-06 prot_Q9UIJ7 [extracellular] -> AMP [mitochondria] + GTP [mitochondria] | several | - | AK3 | -
(No1) | 2 UDP [cytosol] + 1.4775e-06 prot_P30085 [extracellular] -> UMP [cytosol] + UTP [cytosol] | several | - | CMPK1 | -
(No1) | 2 UDP [nucleus] + 1.4775e-06 prot_P30085 [extracellular] -> UMP [nucleus] + UTP [nucleus] | several | - | CMPK1 | -
(reversible) (No1) | CTP [nucleus] + UMP [nucleus] + 1.4775e-06 prot_P30085 [extracellular] -> CDP [nucleus] + UDP [nucleus] | several | - | CMPK1 | -
(No1) | CDP [nucleus] + UDP [nucleus] + 1.4775e-06 prot_P30085 [extracellular] -> CTP [nucleus] + UMP [nucleus] | several | - | CMPK1 | -
(arm) | ADP + CTP -> pmet_HMR_7885 | nucleus | - | NME1-NME2 or NME1 or NME2 | -
(No1) | 1.213e-06 prot_P15531 [extracellular] + pmet_HMR_7885 [nucleus] -> ATP [nucleus] + CDP [nucleus] | several | - | NME1 | -
(No1) | CDP [nucleus] + dGDP [nucleus] + 1.4775e-06 prot_P30085 [extracellular] -> CMP [nucleus] + dGTP [nucleus] | several | - | CMPK1 | -
(arm) | ADP + dGTP -> pmet_HMR_7888 | nucleus | - | NME1-NME2 or NME1 or NME2 | -
(No1) | 1.9841e-07 prot_P15531 [extracellular] + pmet_HMR_7888 [nucleus] -> ATP [nucleus] + dGDP [nucleus] | several | - | NME1 | -
(No1) | dGDP [nucleus] + UDP [nucleus] + 1.4775e-06 prot_P30085 [extracellular] -> dGTP [nucleus] + UMP [nucleus] | several | - | CMPK1 | -
(reversible) (No1) | dGTP [nucleus] + UMP [nucleus] + 1.4775e-06 prot_P30085 [extracellular] -> dGDP [nucleus] + UDP [nucleus] | several | - | CMPK1 | -
(No1) | dCDP [nucleus] + dGDP [nucleus] + 1.4775e-06 prot_P30085 [extracellular] -> dCMP [nucleus] + dGTP [nucleus] | several | - | CMPK1 | -
(No1) | ADP [nucleus] + dCMP [nucleus] + H+ [nucleus] + 8.5208e-05 prot_P27707 [extracellular] -> ATP [nucleus] + deoxycytidine [nucleus] | several | - | DCK | -
(reversible) (No1) | ATP [nucleus] + deoxycytidine [nucleus] + 0.00069444 prot_P27707 [extracellular] -> ADP [nucleus] + dCMP [nucleus] + H+ [nucleus] | several | - | DCK | -
(No1) | dCMP [nucleus] + H+ [nucleus] + UDP [nucleus] + 8.5208e-05 prot_P27707 [extracellular] -> deoxycytidine [nucleus] + UTP [nucleus] | several | - | DCK | -
(reversible) (No1) | deoxycytidine [nucleus] + UTP [nucleus] + 0.0015518 prot_P27707 [extracellular] -> dCMP [nucleus] + H+ [nucleus] + UDP [nucleus] | several | - | DCK | -
(reversible) (No1) | dCMP [nucleus] + dGTP [nucleus] + 3.8052e-06 prot_P30085 [extracellular] -> dCDP [nucleus] + dGDP [nucleus] | several | - | CMPK1 | -
(No1) | dCDP [nucleus] + UDP [nucleus] + 1.4775e-06 prot_P30085 [extracellular] -> dCTP [nucleus] + UMP [nucleus] | several | - | CMPK1 | -
(arm) | ADP + dCTP -> pmet_HMR_7891 | nucleus | - | NME1-NME2 or NME1 or NME2 | -
(No1) | 1.9841e-07 prot_P15531 [extracellular] + pmet_HMR_7891 [nucleus] -> ATP [nucleus] + dCDP [nucleus] | several | - | NME1 | -
(No1) | 2 dCDP [nucleus] + 1.4775e-06 prot_P30085 [extracellular] -> dCMP [nucleus] + dCTP [nucleus] | several | - | CMPK1 | -
(reversible) (No1) | dCMP [nucleus] + dCTP [nucleus] + 3.8052e-06 prot_P30085 [extracellular] -> 2 dCDP [nucleus] | several | - | CMPK1 | -
(No1) | dADP [nucleus] + dCDP [nucleus] + 1.4775e-06 prot_P30085 [extracellular] -> dATP [nucleus] + dCMP [nucleus] | several | - | CMPK1 | -
(arm) | ADP + dATP -> pmet_HMR_7892 | nucleus | - | NME1-NME2 or NME1 or NME2 | -
(No1) | 1.9841e-07 prot_P15531 [extracellular] + pmet_HMR_7892 [nucleus] -> ATP [nucleus] + dADP [nucleus] | several | - | NME1 | -
(No1) | dADP [nucleus] + UDP [nucleus] + 1.4775e-06 prot_P30085 [extracellular] -> dATP [nucleus] + UMP [nucleus] | several | - | CMPK1 | -
(reversible) (No1) | dATP [nucleus] + UMP [nucleus] + 1.4775e-06 prot_P30085 [extracellular] -> dADP [nucleus] + UDP [nucleus] | several | - | CMPK1 | -
(No1) | CDP [nucleus] + dADP [nucleus] + 1.4775e-06 prot_P30085 [extracellular] -> CMP [nucleus] + dATP [nucleus] | several | - | CMPK1 | -
(reversible) (No1) | dATP [nucleus] + dCMP [nucleus] + 3.8052e-06 prot_P30085 [extracellular] -> dADP [nucleus] + dCDP [nucleus] | several | - | CMPK1 | -
(reversible) (arm) | ATP + dADP -> pmet_HMR_7892_REV | nucleus | - | NME1-NME2 or NME1 or NME2 | -
(reversible) (No1) | 1.0522e-06 prot_P15531 [extracellular] + pmet_HMR_7892_REV [nucleus] -> ADP [nucleus] + dATP [nucleus] | several | - | NME1 | -
(reversible) (No1) | CMP [nucleus] + dATP [nucleus] + 2.1368e-06 prot_P30085 [extracellular] -> CDP [nucleus] + dADP [nucleus] | several | - | CMPK1 | -
(No1) | ADP [nucleus] + CDP [nucleus] + 1.4775e-06 prot_P30085 [extracellular] -> ATP [nucleus] + CMP [nucleus] | several | - | CMPK1 | -
(No1) | CDP [nucleus] + dCDP [nucleus] + 1.4775e-06 prot_P30085 [extracellular] -> CTP [nucleus] + dCMP [nucleus] | several | - | CMPK1 | -
(reversible) (No1) | CTP [nucleus] + dCMP [nucleus] + 3.8052e-06 prot_P30085 [extracellular] -> CDP [nucleus] + dCDP [nucleus] | several | - | CMPK1 | -
(No1) | CDP [nucleus] + GDP [nucleus] + 7.3099e-06 prot_P30085 [extracellular] -> CMP [nucleus] + GTP [nucleus] | several | - | CMPK1 | -
(No1) | 2 CDP [nucleus] + 1.4775e-06 prot_P30085 [extracellular] -> CMP [nucleus] + CTP [nucleus] | several | - | CMPK1 | -